palmitoleate biosynthesis I (from (5Z)-dodec-5-enoate) in an organism or community that the file does not name
Subsystem of GCA_006742065.1 (dienerlab/2026_strain_course), a genome-scale metabolic model of an organism or community that the file does not name. It holds 81 reactions and 9 genes.

- H+ + NADH + (2E)-Dodecenoyl-[acp] -> NAD + Dodecanoyl-ACP in the cytosol. Dodecanoyl-[acyl-carrier protein]:malonyl-CoA C-acyltransferase(decarboxylating, oxoacyl- and enoyl-reducing) (EC 1.3.1.9), encoded by AP019716_1_2532 or AP019716_1_594. KEGG R04724; MetaNetX MNXR109080.
- H+ + Dodecanoyl-ACP + Malonyl-acyl-carrierprotein- -> CO2 + 3-oxotetradecanoyl-acp + ACP in the cytosol. dodecanoyl-[acyl-carrier-protein]:malonyl-[acyl-carrier-protein] C-acyltransferase (decarboxylating) (EC 2.3.1.179, 2.3.1.41), encoded by AP019716_1_2529 or AP019716_1_2530 or AP019716_1_2534 or AP019716_1_594. KEGG R04726; MetaNetX MNXR109082.
- NADP + HMA <-> H+ + NADPH + 3-oxotetradecanoyl-acp in the cytosol. (3R)-3-Hydroxytetradecanoyl-[acyl-carrier-protein]:NADP+ oxidoreductase (EC 1.1.1.100), encoded by AP019716_1_2530 or AP019716_1_594. KEGG R04566; MetaNetX MNXR94944.
- H2O + Dodecanoyl-ACP -> H+ + ACP + ddca in the cytosol. Dodecanoyl-[acyl-carrier-protein] hydrolase (EC 3.1.2.21), encoded by AP019716_1_2796 or AP019716_1_314 or AP019716_1_3256. KEGG R04014; MetaNetX MNXR108591.
- (R)-3-Hydroxybutanoyl-[acyl-carrier protein] -> H2O + But-2-enoyl-[acyl-carrier protein] in the cytosol. (3R)-3-Hydroxybutanoyl-[acyl-carrier-protein] hydro-lyase (EC 4.2.1.59), encoded by AP019716_1_2527. KEGG R04428; MetaNetX MNXR94886.
- H+ + NADH + But-2-enoyl-[acyl-carrier protein] -> NAD + Butyryl-ACP in the cytosol. Butyryl-[acyl-carrier protein]:malonyl-CoA C-acyltransferase(decarboxylating, oxoacyl- and enoyl-reducing) (EC 1.3.1.9), encoded by AP019716_1_2532 or AP019716_1_594. KEGG R04429; MetaNetX MNXR108883.
- H+ + Butyryl-ACP + Malonyl-acyl-carrierprotein- -> CO2 + 3-Oxohexanoyl-[acp] + ACP in the cytosol. butyryl-[acyl-carrier protein]:malonyl-[acyl-carrier-protein] C-acyltransferase (decarboxylating) (EC 2.3.1.179, 2.3.1.41), encoded by AP019716_1_2529 or AP019716_1_2530 or AP019716_1_2534 or AP019716_1_594. KEGG R04952; MetaNetX MNXR109245.
- NADP + D-3-Hydroxyhexanoyl-[acp] <-> H+ + NADPH + 3-Oxohexanoyl-[acp] in the cytosol. (3R)-3-Hydroxyhexanoyl-[acyl-carrier-protein]:NADP+ oxidoreductase (EC 1.1.1.100), encoded by AP019716_1_2530 or AP019716_1_594. KEGG R04953; MetaNetX MNXR94952.
- (R)-3-Hydroxyacyl-[acyl-carrier protein] <-> H2O + But-2-enoyl-[acyl-carrier protein] in the cytosol. 3-hydroxyacyl-[acyl-carrier-protein] dehydratase (n-C4:0) (EC 4.2.1.59), encoded by AP019716_1_2527.
- D-3-Hydroxyhexanoyl-[acp] <-> H2O + (2E)-Hexenoyl-[acp] in the cytosol. (3R)-3-Hydroxybutanoyl-[acyl-carrier-protein] hydro-lyase (EC 4.2.1.59), encoded by AP019716_1_2527 or AP019716_1_2530 or AP019716_1_594. KEGG R04954; MetaNetX MNXR94887.
- H+ + NADH + (2E)-Hexenoyl-[acp] -> NAD + Hexanoyl-ACP in the cytosol. Hexanoyl-[acyl-carrier protein]:malonyl-CoA C-acyltransferase(decarboxylating, oxoacyl- and enoyl-reducing) (EC 1.3.1.9), encoded by AP019716_1_2532 or AP019716_1_594. KEGG R04955; MetaNetX MNXR109246.
- H+ + Hexanoyl-ACP + Malonyl-acyl-carrierprotein- -> CO2 + 3-oxooctanoyl-acp + ACP in the cytosol. hexanoyl-[acyl-carrier protein]:malonyl-[acyl-carrier-protein] C-acyltransferase (decarboxylating) (EC 2.3.1.179, 2.3.1.41), encoded by AP019716_1_2529 or AP019716_1_2530 or AP019716_1_2534 or AP019716_1_594. KEGG R04957; MetaNetX MNXR109248.
- NADP + (R)-3-Hydroxyoctanoyl-[acyl-carrier protein] <-> H+ + NADPH + 3-oxooctanoyl-acp in the cytosol. (3R)-3-Hydroxyoctanoyl-[acyl-carrier-protein]:NADP+ oxidoreductase (EC 1.1.1.100), encoded by AP019716_1_2530 or AP019716_1_594. KEGG R04536; MetaNetX MNXR94953.
- R-3-hydroxypalmitoyl-acyl-carrierprotein- <-> H2O + (2E)-Hexadecenoyl-[acp] in the cytosol. (3R)-3-Hydroxypalmitoyl-[acyl-carrier-protein] hydro-lyase (EC 4.2.1.59), encoded by AP019716_1_2527 or AP019716_1_2530 or AP019716_1_594. KEGG R04544; MetaNetX MNXR94881.
- H+ + NADH + (2E)-Hexadecenoyl-[acp] -> NAD + hexadecanoyl-acp in the cytosol. Hexadecanoyl-[acyl-carrier protein]:malonyl-CoA C-acyltransferase(decarboxylating, oxoacyl- and enoyl-reducing) (EC 1.3.1.9), encoded by AP019716_1_2532 or AP019716_1_594. KEGG R04969; MetaNetX MNXR109258.
- H+ + NADH + (2E)-Hexadecenoyl-[acp] -> NAD + Palmitoyl-ACP in the cytosol. trans hexadecenoyl-[acp] reductase (EC 1.3.1.9), encoded by AP019716_1_2532.
- H+ + Malonyl-acyl-carrierprotein- + Palmitoyl-ACP -> CO2 + ACP + 3-Oxooctadecanoyl-[acyl-carrier protein] in the cytosol. 3-oxoacyl-[acyl-carrier-protein] synthase (n-C18:0) (EC 2.3.1.179, 2.3.1.41), encoded by AP019716_1_2529.
- H+ + NADPH + 3-Oxooctadecanoyl-[acyl-carrier protein] <-> NADP + R-3-Hydroxyoctadecanoyl-acyl-carrierprotein- in the cytosol. 3-oxoacyl-[acyl-carrier-protein] reductase (n-C18:0) (EC 1.1.1.100), encoded by AP019716_1_2530.
- R-3-Hydroxyoctadecanoyl-acyl-carrierprotein- -> H2O + trans-octadec-2-enoyl-[acyl-carrier protein] in the cytosol. 3-hydroxyacyl-[acyl-carrier-protein] dehydratase (n-C18:0) (EC 4.2.1.59), encoded by AP019716_1_2527. KEGG R07764; MetaNetX MNXR94883.
- (R)-3-Hydroxyoctanoyl-[acyl-carrier protein] -> H2O + (2E)-Octenoyl-[acp] in the cytosol. (3R)-3-Hydroxybutanoyl-[acyl-carrier-protein] hydro-lyase (EC 4.2.1.59), encoded by AP019716_1_2527 or AP019716_1_2530 or AP019716_1_594. KEGG R04537; MetaNetX MNXR94888.
- H+ + NADH + (2E)-Octenoyl-[acp] -> NAD + Octanoyl-ACP in the cytosol. Octanoyl-[acyl-carrier protein]:malonyl-CoA C-acyltransferase(decarboxylating, oxoacyl- and enoyl-reducing) (EC 1.3.1.9), encoded by AP019716_1_2532 or AP019716_1_594. KEGG R04958; MetaNetX MNXR109249.
- H+ + Octanoyl-ACP + Malonyl-acyl-carrierprotein- -> CO2 + 3-oxodecanoyl-acp + ACP in the cytosol. Octanoyl-[acyl-carrier protein]:malonyl-[acyl-carrier-protein] C-acyltransferase (decarboxylating) (EC 2.3.1.179, 2.3.1.41), encoded by AP019716_1_2529 or AP019716_1_2530 or AP019716_1_2534 or AP019716_1_594. KEGG R04960; MetaNetX MNXR109251.
- H+ + NADPH + 3-oxodecanoyl-acp -> NADP + (R)-3-Hydroxydecanoyl-[acyl-carrier protein] in the cytosol. (3R)-3-Hydroxydecanoyl-[acyl-carrier-protein]:NADP+ oxidoreductase (EC 1.1.1.100), encoded by AP019716_1_2530 or AP019716_1_594. KEGG R04534; MetaNetX MNXR94941.
- (R)-3-Hydroxydecanoyl-[acyl-carrier protein] <-> H2O + (2E)-Decenoyl-[acp] in the cytosol. (3R)-3-Hydroxybutanoyl-[acyl-carrier-protein] hydro-lyase (EC 4.2.1.59), encoded by AP019716_1_2527 or AP019716_1_2530 or AP019716_1_594. KEGG R04535; MetaNetX MNXR94876.
- H+ + NADH + (2E)-Decenoyl-[acp] -> NAD + Decanoyl-ACP in the cytosol. Decanoyl-[acyl-carrier protein]:malonyl-CoA C-acyltransferase(decarboxylating, oxoacyl- and enoyl-reducing) (EC 1.3.1.9), encoded by AP019716_1_2532 or AP019716_1_594. KEGG R04961; MetaNetX MNXR109252.
- H+ + Decanoyl-ACP + Malonyl-acyl-carrierprotein- -> CO2 + 3-oxododecanoyl-acp + ACP in the cytosol. Decanoyl-[acyl-carrier protein]:malonyl-[acyl-carrier-protein] C-acyltransferase (decarboxylating) (EC 2.3.1.179, 2.3.1.41), encoded by AP019716_1_2529 or AP019716_1_2530 or AP019716_1_2534 or AP019716_1_594. KEGG R04963; MetaNetX MNXR109254.
- NADP + D-3-Hydroxydodecanoyl-[acp] <-> H+ + NADPH + 3-oxododecanoyl-acp in the cytosol. (3R)-3-Hydroxydodecanoyl-[acyl-carrier-protein]:NADP+ oxidoreductase (EC 1.1.1.100), encoded by AP019716_1_2530 or AP019716_1_594. KEGG R04964; MetaNetX MNXR94942.
- H2O + Decanoyl-ACP -> H+ + ACP + Decanoate in the cytosol. fatty-acyl-ACP hydrolase (EC 3.1.2.14), no gene assigned. KEGG R08158; MetaNetX MNXR111735.
- H2O + Octanoyl-ACP -> H+ + ACP + octanoate in the cytosol. fatty-acyl-ACP hydrolase (EC 3.1.2.14), no gene assigned. KEGG R08157; MetaNetX MNXR111734.
- HMA <-> H2O + (2E)-Tetradecenoyl-[acp] in the cytosol. (3R)-3-Hydroxypalmitoyl-[acyl-carrier-protein] hydro-lyase (EC 4.2.1.59), encoded by AP019716_1_2527 or AP019716_1_2530 or AP019716_1_594. KEGG R04568; MetaNetX MNXR94879.
- H+ + NADH + (2E)-Tetradecenoyl-[acp] -> NAD + Myristoyl-ACP in the cytosol. Tetradecanoyl-[acyl-carrier protein]:malonyl-CoA C-acyltransferase(decarboxylating, oxoacyl- and enoyl-reducing) (EC 1.3.1.9), encoded by AP019716_1_2532 or AP019716_1_594. KEGG R04966; MetaNetX MNXR109255.
- H+ + Myristoyl-ACP + Malonyl-acyl-carrierprotein- -> CO2 + 3-oxohexadecanoyl-acp + ACP in the cytosol. Tetradecanoyl-[acyl-carrier protein]:malonyl-[acyl-carrier-protein] C-acyltransferase (decarboxylating) (EC 2.3.1.179, 2.3.1.41), encoded by AP019716_1_2529 or AP019716_1_2530 or AP019716_1_2534 or AP019716_1_594. KEGG R04968; MetaNetX MNXR109257.
- NADP + R-3-hydroxypalmitoyl-acyl-carrierprotein- <-> H+ + NADPH + 3-oxohexadecanoyl-acp in the cytosol. (3R)-3-Hydroxypalmitoyl-[acyl-carrier-protein]:NADP+ oxidoreductase (EC 1.1.1.100), encoded by AP019716_1_2530 or AP019716_1_594. KEGG R04543; MetaNetX MNXR94946.
- H2O + Myristoyl-ACP -> H+ + ACP + Myristic acid in the cytosol. fatty-acyl-ACP hydrolase (EC 3.1.2.14), no gene assigned. KEGG R08159; MetaNetX MNXR111736.
- NADP + (R)-3-Hydroxybutanoyl-[acyl-carrier protein] <-> H+ + NADPH + Acetoacetyl-ACP in the cytosol. (3R)-3-Hydroxybutanoyl-[acyl-carrier protein]:NADP+ oxidoreductase (EC 1.1.1.100), encoded by AP019716_1_2530 or AP019716_1_594. KEGG R04533; MetaNetX MNXR94951.
- H+ + Malonyl-acyl-carrierprotein- + Acetyl-ACP -> CO2 + Acetoacetyl-ACP + ACP in the cytosol. Acyl-[acyl-carrier-protein]:malonyl-[acyl-carrier-protein] C-acyltransferase (decarboxylating) (EC 2.3.1.179, 2.3.1.41), encoded by AP019716_1_2529 or AP019716_1_2530 or AP019716_1_2534 or AP019716_1_594. KEGG R04355; MetaNetX MNXR100912.
- H+ + NADPH + 4-methyl-3-oxo-hexanoyl-ACP <-> NADP + 4-methyl-3-hydroxy-hexanoyl-ACP in the cytosol. 4-methyl-3-oxo-hexanoyl-ACP:NADP+ oxidoreductase (EC 1.1.1.100), encoded by AP019716_1_2530.
- H+ + NADPH + 6-methyl-3-oxo-octanoyl-ACP <-> NADP + 6-methyl-3-hydroxy-octanoyl-ACP in the cytosol. 6-methyl-3-oxo-octanoyl-ACP:NADP+ oxidoreductase (EC 1.1.1.100), encoded by AP019716_1_2530.
- H+ + NADPH + 8-methyl-3-oxo-decanoyl-ACP <-> NADP + 8-methyl-3-hydroxy-decanoyl-ACP in the cytosol. 8-methyl-3-oxo-decanoyl-ACP:NADP+ oxidoreductase (EC 1.1.1.100), encoded by AP019716_1_2530.
- H+ + NADPH + 10-methyl-3-oxo-dodecanoyl-ACP <-> NADP + 10-methyl-3-hydroxy-dodecanoyl-ACP in the cytosol. 10-methyl-3-oxo-dodecanoyl-ACP:NADP+ oxidoreductase (EC 1.1.1.100), encoded by AP019716_1_2530.
- H+ + NADPH + 12-methyl-3-oxo-tetra-decanoyl-ACP <-> NADP + 12-methyl-3-hydroxy-tetra-decanoyl-ACP in the cytosol. 12-methyl-3-oxo-tetra-decanoyl-ACP:NADP+ oxidoreductase (EC 1.1.1.100), encoded by AP019716_1_2530.
- H+ + NADPH + 14-methyl-3-oxo-hexa-decanoyl-ACP <-> NADP + 14-methyl-3-hydroxy-hexa-decanoyl-ACP in the cytosol. 14-methyl-3-oxo-hexa-decanoyl-ACP:NADP+ oxidoreductase (EC 1.1.1.100), encoded by AP019716_1_2530.
- H+ + NADPH + 5-methyl-3-oxo-hexanoyl-ACP <-> NADP + 5-methyl-3-hydroxy-hexanoyl-ACP in the cytosol. 5-methyl-3-oxo-hexanoyl-ACP:NADP+ oxidoreductase (EC 1.1.1.100), encoded by AP019716_1_2530.
- H+ + NADPH + 7-methyl-3-oxo-octanoyl-ACP <-> NADP + 7-methyl-3-hydroxy-octanoyl-ACP in the cytosol. 7-methyl-3-oxo-octanoyl-ACP:NADP+ oxidoreductase (EC 1.1.1.100), encoded by AP019716_1_2530.
- H+ + NADPH + 9-methyl-3-oxo-decanoyl-ACP <-> NADP + 9-methyl-3-hydroxy-decanoyl-ACP in the cytosol. 9-methyl-3-oxo-decanoyl-ACP:NADP+ oxidoreductase (EC 1.1.1.100), encoded by AP019716_1_2530.
- H+ + NADPH + 11-methyl-3-oxo-dodecanoyl-ACP <-> NADP + 11-methyl-3-hydroxy-dodecanoyl-ACP in the cytosol. 11-methyl-3-oxo-dodecanoyl-ACP:NADP+ oxidoreductase (EC 1.1.1.100), encoded by AP019716_1_2530.
- H+ + NADPH + 13-methyl-3-oxo-tetra-decanoyl-ACP <-> NADP + 13-methyl-3-hydroxy-tetra-decanoyl-ACP in the cytosol. 13-methyl-3-oxo-tetra-decanoyl-ACP:NADP+ oxidoreductase (EC 1.1.1.100), encoded by AP019716_1_2530.
- H+ + NADPH + 15-methyl-3-oxo-hexa-decanoyl-ACP <-> NADP + 15-methyl-3-hydroxy-hexa-decanoyl-ACP in the cytosol. 15-methyl-3-oxo-hexa-decanoyl-ACP:NADP+ oxidoreductase (EC 1.1.1.100), encoded by AP019716_1_2530.
- H+ + NADPH + 4-methyl-3-oxo-pentanoyl-ACP <-> NADP + 4-methyl-3-hydroxy-pentanoyl-ACP in the cytosol. 4-methyl-3-oxo-pentanoyl-ACP:NADP+ oxidoreductase (EC 1.1.1.100), encoded by AP019716_1_2530.
- H+ + NADPH + 6-methyl-3-oxo-heptanoyl-ACP <-> NADP + 6-methyl-3-hydroxy-heptanoyl-ACP in the cytosol. 6-methyl-3-oxo-heptanoyl-ACP:NADP+ oxidoreductase (EC 1.1.1.100), encoded by AP019716_1_2530.
- H+ + NADPH + 8-methyl-3-oxo-nonanoyl-ACP <-> NADP + 8-methyl-3-hydroxy-nonanoyl-ACP in the cytosol. 8-methyl-3-oxo-nonanoyl-ACP:NADP+ oxidoreductase (EC 1.1.1.100), encoded by AP019716_1_2530.
- H+ + NADPH + 10-methyl-3-oxo-undecanoyl-ACP <-> NADP + 10-methyl-3-hydroxy-undecanoyl-ACP in the cytosol. 10-methyl-3-oxo-undecanoyl-ACP:NADP+ oxidoreductase (EC 1.1.1.100), encoded by AP019716_1_2530.
- H+ + NADPH + 12-methyl-3-oxo-tridecanoyl-ACP <-> NADP + 12-methyl-3-hydroxy-tridecanoyl-ACP in the cytosol. 12-methyl-3-oxo-tridecanoyl-ACP:NADP+ oxidoreductase (EC 1.1.1.100), encoded by AP019716_1_2530.
- H+ + NADPH + 14-methyl-3-oxo-pentadecanoyl-ACP <-> NADP + 14-methyl-3-hydroxy-pentadecanoyl-ACP in the cytosol. 14-methyl-3-oxo-pentadecanoyl-ACP:NADP+ oxidoreductase (EC 1.1.1.100), encoded by AP019716_1_2530.
- H+ + NADPH + 3-Oxooctodecanoyl-ACP <-> NADP + 3-Hydroxyoctodecanoyl-ACP in the cytosol. 3-Hydroxyoctodecanoyl-ACP:NADP+ oxidoreductase (EC 1.1.1.100), encoded by AP019716_1_2530.
- H+ + NADH + trans-2,3-Dehydroacyl-[acyl-carrier protein] -> NAD + Acyl-[acyl-carrier protein] in the cytosol. acyl-[acyl-carrier-protein]:NAD+ oxidoreductase (EC 1.3.1.9), encoded by AP019716_1_2532. KEGG R01403; MetaNetX MNXR106970.
- R-3-hydroxypalmitoyl-acyl-carrierprotein- <-> H2O + 2-Hexadecenoyl-[acyl-carrier protein] in the cytosol. (3R)-3-Hydroxypalmitoyl-[acyl-carrier protein] hydro-lyase (EC 4.2.1.59), encoded by AP019716_1_2527.
- H+ + NADH + (2E)-Octadecenoyl-[acp] -> NAD + Stearoyl-[acyl-carrier protein] in the cytosol. rxn07579 (EC 1.3.1.9), encoded by AP019716_1_2532. KEGG R07765; MetaNetX MNXR111353.
- H2O + Stearoyl-[acyl-carrier protein] -> H+ + ACP + ocdca in the cytosol. RXN-9548 (EC 3.1.2.14), no gene assigned.
- H+ + Malonyl-acyl-carrierprotein- + cis-dec-3-enoyl-[acyl-carrier protein] -> CO2 + ACP + 3-oxo-cis-dodec-5-enoyl-[acyl-carrier protein] in the cytosol. 3-oxoacyl-[acyl-carrier-protein] synthase (n-C12:1) (EC 2.3.1.179, 2.3.1.41), encoded by AP019716_1_2529.
- H+ + NADPH + 3-oxo-cis-dodec-5-enoyl-[acyl-carrier protein] <-> NADP + (R)-3-hydroxy-cis-dodec-5-enoyl-[acyl-carrier protein] in the cytosol. 3-oxoacyl-[acyl-carrier-protein] reductase (n-C12:1) (EC 1.1.1.100), encoded by AP019716_1_2530.
- (R)-3-hydroxy-cis-dodec-5-enoyl-[acyl-carrier protein] -> H2O + trans-3-cis-5-dodecenoyl-[acyl-carrier protein] in the cytosol. 3-hydroxyacyl-[acyl-carrier-protein] dehydratase (n-C12:1) (EC 4.2.1.59), encoded by AP019716_1_2527.
- H+ + NADH + trans-3-cis-5-dodecenoyl-[acyl-carrier protein] <-> NAD + cis-dodec-5-enoyl-[acyl-carrier protein] in the cytosol. enoyl-[acyl-carrier-protein] reductase (NADH) (n-C12:1) (EC 1.3.1.9), encoded by AP019716_1_2532.
- H+ + Malonyl-acyl-carrierprotein- + cis-dodec-5-enoyl-[acyl-carrier protein] -> CO2 + ACP + 3-oxo-cis-myristol-7-eoyl-[acyl-carrier protein] in the cytosol. 3-oxoacyl-[acyl-carrier-protein] synthase (n-C14:1) (EC 2.3.1.179, 2.3.1.41), encoded by AP019716_1_2529.
- H+ + NADPH + 3-oxo-cis-myristol-7-eoyl-[acyl-carrier protein] <-> NADP + (R)-3-hydroxy-cis-myristol-7-eoyl-[acyl-carrier protein] in the cytosol. 3-oxoacyl-[acyl-carrier-protein] reductase (n-C14:1) (EC 1.1.1.100), encoded by AP019716_1_2530.
- (R)-3-hydroxy-cis-myristol-7-eoyl-[acyl-carrier protein] -> H2O + trans-3-cis-7-myristoleoyl-[acyl-carrier protein] in the cytosol. 3-hydroxyacyl-[acyl-carrier-protein] dehydratase (n-C14:1) (EC 4.2.1.59), encoded by AP019716_1_2527.
- H+ + NADH + trans-3-cis-7-myristoleoyl-[acyl-carrier protein] <-> NAD + Tetradecenoyl-ACP in the cytosol. enoyl-[acyl-carrier-protein] reductase (NADH) (n-C14:1) (EC 1.3.1.9), encoded by AP019716_1_2532.
- H+ + Malonyl-acyl-carrierprotein- + Tetradecenoyl-ACP -> CO2 + ACP + 3-oxo-cis-palm-9-eoyl-[acyl-carrier protein] in the cytosol. 3-oxoacyl-[acyl-carrier-protein] synthase (n-C16:1) (EC 2.3.1.179, 2.3.1.41), encoded by AP019716_1_2529.
- H+ + NADPH + 3-oxo-cis-palm-9-eoyl-[acyl-carrier protein] <-> NADP + (R)-3-hydroxy-cis-palm-9-eoyl-[acyl-carrier protein] in the cytosol. 3-oxoacyl-[acyl-carrier-protein] reductase (n-C16:1) (EC 1.1.1.100), encoded by AP019716_1_2530.
- (R)-3-hydroxy-cis-palm-9-eoyl-[acyl-carrier protein] -> H2O + trans-3-cis-9-palmitoleoyl-[acyl-carrier protein] in the cytosol. 3-hydroxyacyl-[acyl-carrier-protein] dehydratase (n-C16:1) (EC 4.2.1.59), encoded by AP019716_1_2527.
- H+ + NADH + trans-3-cis-9-palmitoleoyl-[acyl-carrier protein] <-> NAD + Hexadecenoyl-ACP in the cytosol. enoyl-[acyl-carrier-protein] reductase (NADH) (n-C16:1) (EC 1.3.1.9), encoded by AP019716_1_2532.
- H+ + Malonyl-acyl-carrierprotein- + Hexadecenoyl-ACP -> CO2 + ACP + 3-oxo-cis-vacc-11-enoyl-[acyl-carrier protein] in the cytosol. 3-oxoacyl-[acyl-carrier-protein] synthase (n-C18:1) (EC 2.3.1.179, 2.3.1.41), encoded by AP019716_1_2529.
- H+ + NADPH + 3-oxo-cis-vacc-11-enoyl-[acyl-carrier protein] <-> NADP + (R)-3-hydroxy-cis-vacc-11-enoyl-[acyl-carrier protein] in the cytosol. 3-oxoacyl-[acyl-carrier-protein] reductase (n-C18:1) (EC 1.1.1.100), encoded by AP019716_1_2530.
- (R)-3-hydroxy-cis-vacc-11-enoyl-[acyl-carrier protein] -> H2O + trans-3-cis-11-vacceoyl-[acyl-carrier protein] in the cytosol. 3-hydroxyacyl-[acyl-carrier-protein] dehydratase (n-C18:1) (EC 4.2.1.59), encoded by AP019716_1_2527.
- H+ + NADH + trans-3-cis-11-vacceoyl-[acyl-carrier protein] <-> NAD + Octadecenoyl-ACP in the cytosol. enoyl-[acyl-carrier-protein] reductase (NADH) (n-C18:1) (EC 1.3.1.9), encoded by AP019716_1_2532.
- H2O + Octadecanoyl-ACP -> H+ + ACP + ocdca in the cytosol. fatty-acyl-ACP hydrolase (EC 3.1.2.14), no gene assigned.
- 12 H+ + 8 NADPH + 4 Malonyl-acyl-carrierprotein- + Iso-C6:0 ACP -> 4 H2O + 4 CO2 + 8 NADP + 4 ACP + Iso-C14:0 ACP in the cytosol. b-ketoacyl synthetase (Iso-C14:0) (EC 2.3.1.179, 2.3.1.41), encoded by AP019716_1_2529.
- 12 H+ + 8 NADPH + 4 Malonyl-acyl-carrierprotein- + Iso-C7:0 ACP -> 4 H2O + 4 CO2 + 8 NADP + 4 ACP + iso-C15:0 ACP in the cytosol. b-ketoacyl synthetase (Iso-C15:0) (EC 2.3.1.179, 2.3.1.41), encoded by AP019716_1_2529.
- 15 H+ + 10 NADPH + 5 Malonyl-acyl-carrierprotein- + Fatty Acid (n-C5:0 ACP) -> 5 H2O + 5 CO2 + 10 NADP + 5 ACP + pentadecanoyl-ACP (n-C15:0ACP) in the cytosol. b-ketoacyl synthetase (C15:0) (EC 2.3.1.179, 2.3.1.41), encoded by AP019716_1_2529.
- 15 H+ + 10 NADPH + 5 Malonyl-acyl-carrierprotein- + Iso-C6:0 ACP -> 5 H2O + 5 CO2 + 10 NADP + 5 ACP + Iso-C16:0 ACP in the cytosol. b-ketoacyl synthetase (Iso-C16:0) (EC 2.3.1.179, 2.3.1.41), encoded by AP019716_1_2529.
- 18 H+ + 12 NADPH + 6 Malonyl-acyl-carrierprotein- + Fatty Acid (n-C5:0 ACP) -> 6 H2O + 6 CO2 + 12 NADP + 6 ACP + heptadecanoyl-ACP (n-C17:0ACP) in the cytosol. b-ketoacyl synthetase (C17:0) (EC 2.3.1.179, 2.3.1.41), encoded by AP019716_1_2529.